Transport, extracellular in Streptococcus agalactiae FSL S3 337 (part 1 of 3)
Subsystem of AGORA2 Streptococcus agalactiae FSL S3 337, a genome-scale metabolic model of Streptococcus agalactiae FSL S3 337, version 2.01. It holds 470 reactions and 127 genes.

1. Glucuronate transport in via proton symport (in),1-hydroxy S-ibuprofen-glucuronide (1HIBUPGLU_St2)
   1-hydroxy S-ibuprofen-glucuronide [extracellular space] + H+ [extracellular space] => 1-hydroxy S-ibuprofen-glucuronide [cytosol] + H+ [cytosol]

2. beta-glucuronidase reaction product export,1-hydroxy S-ibuprofen (1HIBUP_Ste)
   1-hydroxy S-ibuprofen [cytosol] => 1-hydroxy S-ibuprofen [extracellular space]

3. Glucuronate transport in via proton symport 1-OH-midazolam-glucuronide (1HMDGLUCt2)
   1-OH-midazolam-glucuronide [extracellular space] + H+ [extracellular space] => 1-OH-midazolam-glucuronide [cytosol] + H+ [cytosol]

4. beta-glucuronidase reaction product export 1-OH-midazolam (1OHMDZte)
   1-OH-midazolam [cytosol] => 1-OH-midazolam [extracellular space]

5. Glucuronate transport in via proton symport 2-hydroxy-atorvastatin-acyl-glucuronide (2HATVACIDGLUCt2)
   2-hydroxy-atorvastatin-acyl-glucuronide [extracellular space] + H+ [extracellular space] => 2-hydroxy-atorvastatin-acyl-glucuronide [cytosol] + H+ [cytosol]

6. beta-glucuronidase reaction product export 2-hydroxy-atorvastatin-acid / ortho-hydroxy-atorvastatin acid (2HATVACIDte)
   2-hydroxy-atorvastatin-acid / ortho-hydroxy-atorvastatin acid [cytosol] => 2-hydroxy-atorvastatin-acid / ortho-hydroxy-atorvastatin acid [extracellular space]

7. Glucuronate transport in via proton symport 2-hydroxy-atorvastatin-lactone-glucuronide (2HATVLACGLUCt2)
   2-hydroxy-atorvastatin-lactone-glucuronide [extracellular space] + H+ [extracellular space] => 2-hydroxy-atorvastatin-lactone-glucuronide [cytosol] + H+ [cytosol]

8. beta-glucuronidase reaction product export 2-hydroxy-atorvastatin-lactone / ortho-hydroxy-atorvastatin lactone (2HATVLACte)
   2-hydroxy-atorvastatin-lactone / ortho-hydroxy-atorvastatin lactone [cytosol] => 2-hydroxy-atorvastatin-lactone / ortho-hydroxy-atorvastatin lactone [extracellular space]

9. Glucuronate transport in via proton symport (in),2-hydroxy S-ibuprofen-glucuronide (2HIBUPGLU_St2)
   2-hydroxy S-ibuprofen-glucuronide [extracellular space] + H+ [extracellular space] => 2-hydroxy S-ibuprofen-glucuronide [cytosol] + H+ [cytosol]

10. beta-glucuronidase reaction product export,2-hydroxy-S-ibuprofen (2HIBUP_Ste)
   2-hydroxy-S-ibuprofen [cytosol] => 2-hydroxy-S-ibuprofen [extracellular space]

11. Glucuronate transport in via proton symport 2-Hydroxy Carbamazepine Glucuronide (2OH_CBZ_GLCt2)
   2-Hydroxy Carbamazepine Glucuronide [extracellular space] + H+ [extracellular space] => 2-Hydroxy Carbamazepine Glucuronide [cytosol] + H+ [cytosol]

12. beta-glucuronidase reaction product export 2-Hydroxycarbamazepine (2OH_CBZte)
   2-Hydroxycarbamazepine [cytosol] => 2-Hydroxycarbamazepine [extracellular space]

13. Glucuronate transport in via proton symport 2-Hydroxymetronidazole Glucuronide (2OH_MTZ_GLCt2)
   2-Hydroxymetronidazole Glucuronide [extracellular space] + H+ [extracellular space] => 2-Hydroxymetronidazole Glucuronide [cytosol] + H+ [cytosol]

14. beta-glucuronidase reaction product export 2-Hydroxymetronidazole (2OH_MTZte)
   2-Hydroxymetronidazole [cytosol] => 2-Hydroxymetronidazole [extracellular space]

15. Glucuronate transport in via proton symport (in),3-hydroxy S-ibuprofen-glucuronide (3HIBUPGLU_St2)
   3-hydroxy S-ibuprofen-glucuronide [extracellular space] + H+ [extracellular space] => 3-hydroxy S-ibuprofen-glucuronide [cytosol] + H+ [cytosol]

16. beta-glucuronidase reaction product export,3-hydroxy S-ibuprofen (3HIBUP_Ste)
   3-hydroxy S-ibuprofen [cytosol] => 3-hydroxy S-ibuprofen [extracellular space]

17. beta-glucuronidase reaction product export 3-methoxy-acetaminophen (3MEACMPte)
   3-methoxy-acetaminophen [cytosol] => 3-methoxy-acetaminophen [extracellular space]

18. Glucuronate transport in via proton symport 3-Hydroxy Carbamazepine Glucuronide (3OH_CBZ_GLCt2)
   3-Hydroxy Carbamazepine Glucuronide [extracellular space] + H+ [extracellular space] => 3-Hydroxy Carbamazepine Glucuronide [cytosol] + H+ [cytosol]

19. beta-glucuronidase reaction product export 3-Hydroxycarbamazepine (3OH_CBZte)
   3-Hydroxycarbamazepine [cytosol] => 3-Hydroxycarbamazepine [extracellular space]

20. Glucuronate transport in via proton symport 3-Hydroxydesloratadine Glucuronide (3OH_DLOR_GLCt2)
   3-Hydroxydesloratadine Glucuronide [extracellular space] + H+ [extracellular space] => 3-Hydroxydesloratadine Glucuronide [cytosol] + H+ [cytosol]

21. beta-glucuronidase reaction product export 3-Hydroxydesloratadine (3OH_DLORte)
   3-Hydroxydesloratadine [cytosol] => 3-Hydroxydesloratadine [extracellular space]

22. Glucuronate transport in via proton symport 3-Hydroxy N-Desethylamiodarone Glucuronide (3-Hydroxy_MDEA_Glc) (M15) (3OH_MDEA_GLCt2)
   3-Hydroxy N-Desethylamiodarone Glucuronide (3-Hydroxy_MDEA_Glc) (M15) [extracellular space] + H+ [extracellular space] => 3-Hydroxy N-Desethylamiodarone Glucuronide (3-Hydroxy_MDEA_Glc) (M15) [cytosol] + H+ [cytosol]

23. beta-glucuronidase reaction product export 3-Hydroxy N-Desethylamiodarone (3-Hydroxy_MDEA) (M8) (3OH_MDEAte)
   3-Hydroxy N-Desethylamiodarone (3-Hydroxy_MDEA) (M8) [cytosol] => 3-Hydroxy N-Desethylamiodarone (3-Hydroxy_MDEA) (M8) [extracellular space]

24. Glucuronate transport in via proton symport 3-Hydroxymorphinan O-Glucuronide (3OH_MXN_GLCt2)
   3-Hydroxymorphinan O-Glucuronide [extracellular space] + H+ [extracellular space] => 3-Hydroxymorphinan O-Glucuronide [cytosol] + H+ [cytosol]

25. beta-glucuronidase reaction product export 3-Hydroxymorphinan (3OH_MXNte)
   3-Hydroxymorphinan [cytosol] => 3-Hydroxymorphinan [extracellular space]

26. Glucuronate transport in via proton symport 4-Dehydroxytempol 1-O-Glucuronide (4DH_TPNO_1GLCt2)
   4-Dehydroxytempol 1-O-Glucuronide [extracellular space] + H+ [extracellular space] => 4-Dehydroxytempol 1-O-Glucuronide [cytosol] + H+ [cytosol]

27. beta-glucuronidase reaction product export 4-Dehydroxytempol (4DH_TPNOte)
   4-Dehydroxytempol [cytosol] => 4-Dehydroxytempol [extracellular space]

28. Glucuronate transport in via proton symport 4-OH-midazolam-glucuronide (4HMDGLUCt2)
   4-OH-midazolam-glucuronide [extracellular space] + H+ [extracellular space] => 4-OH-midazolam-glucuronide [cytosol] + H+ [cytosol]

29. beta-glucuronidase reaction product export 4-OH-midazolam (4OHMDZte)
   4-OH-midazolam [cytosol] => 4-OH-midazolam [extracellular space]

30. Glucuronate transport in via proton symport 4-Hydroxydiclofenac Glucuronide (4OH_DCF_GLCt2)
   4-Hydroxydiclofenac Glucuronide [extracellular space] + H+ [extracellular space] => 4-Hydroxydiclofenac Glucuronide [cytosol] + H+ [cytosol]

31. beta-glucuronidase reaction product export 4-Hydroxydiclofenac (4OH_DCFte)
   4-Hydroxydiclofenac [cytosol] => 4-Hydroxydiclofenac [extracellular space]

32. Glucuronate transport in via proton symport 4-Hydroxybenzyl Ketoprofen Glucuronide (4OH_KP_GLCt2)
   4-Hydroxybenzyl Ketoprofen Glucuronide [extracellular space] + H+ [extracellular space] => 4-Hydroxybenzyl Ketoprofen Glucuronide [cytosol] + H+ [cytosol]

33. beta-glucuronidase reaction product export 4-Hydroxybenzyl Ketoprofen (4OH_KPte)
   4-Hydroxybenzyl Ketoprofen [cytosol] => 4-Hydroxybenzyl Ketoprofen [extracellular space]

34. Glucuronate transport in via proton symport 4-Hydroxy Levamisole Glucuronide (4OH_LEVOLE_GLCt2)
   4-Hydroxy Levamisole Glucuronide [extracellular space] + H+ [extracellular space] => 4-Hydroxy Levamisole Glucuronide [cytosol] + H+ [cytosol]

35. beta-glucuronidase reaction product export 4-Hydroxy Levamisole (M1) (4OH_LEVOLEte)
   4-Hydroxy Levamisole (M1) [cytosol] => 4-Hydroxy Levamisole (M1) [extracellular space]

36. Glucuronate transport in via proton symport 4-Hydroxymethamphetamine Glucuronide (4OH_METH_GLCt2)
   4-Hydroxymethamphetamine Glucuronide [extracellular space] + H+ [extracellular space] => 4-Hydroxymethamphetamine Glucuronide [cytosol] + H+ [cytosol]

37. beta-glucuronidase reaction product export 4-Hydroxymethamphetamine (4OH_METHte)
   4-Hydroxymethamphetamine [cytosol] => 4-Hydroxymethamphetamine [extracellular space]

38. Glucuronate transport in via proton symport 4-Hydroxypropranolol Glucuronide (4OH_PROPL_GLCt2)
   4-Hydroxypropranolol Glucuronide [extracellular space] + H+ [extracellular space] => 4-Hydroxypropranolol Glucuronide [cytosol] + H+ [cytosol]

39. beta-glucuronidase reaction product export 4-Hydroxypropanolol (4OH_PROPLte)
   4-Hydroxypropanolol [cytosol] => 4-Hydroxypropanolol [extracellular space]

40. Glucuronate transport in via proton symport 4-Hydroxy Triazolam Glucuronide (4OH_TRZ_GLCt2)
   4-Hydroxy Triazolam Glucuronide [extracellular space] + H+ [extracellular space] => 4-Hydroxy Triazolam Glucuronide [cytosol] + H+ [cytosol]

41. beta-glucuronidase reaction product export 4-Hydroxytriazolam (4OH_TRZte)
   4-Hydroxytriazolam [cytosol] => 4-Hydroxytriazolam [extracellular space]

42. Glucuronate transport in via proton symport 4-Hydroxyvoriconazole Glucuronide (4OH_VCZ_GLCt2)
   4-Hydroxyvoriconazole Glucuronide [extracellular space] + H+ [extracellular space] => 4-Hydroxyvoriconazole Glucuronide [cytosol] + H+ [cytosol]

43. beta-glucuronidase reaction product export 4-Hydroxyvoriconazole (4OH_VCZte)
   4-Hydroxyvoriconazole [cytosol] => 4-Hydroxyvoriconazole [extracellular space]

44. Glucuronate transport in via proton symport 5-hydroxy-fluvastatin-glucuronide (5OHFVSGLUt2)
   5-hydroxy-fluvastatin-glucuronide [extracellular space] + H+ [extracellular space] => 5-hydroxy-fluvastatin-glucuronide [cytosol] + H+ [cytosol]

45. beta-glucuronidase reaction product export 5-hydroxy-fluvastatin (5OHFVSte)
   5-hydroxy-fluvastatin [cytosol] => 5-hydroxy-fluvastatin [extracellular space]

46. Glucuronate transport in via proton symport 5-Hydroxy-Sulfapyridine-O-Glucuronide (5OH_SULFP_GLCt2)
   5-Hydroxy-Sulfapyridine-O-Glucuronide [extracellular space] + H+ [extracellular space] => 5-Hydroxy-Sulfapyridine-O-Glucuronide [cytosol] + H+ [cytosol]

47. beta-glucuronidase reaction product export 5-Hydroxy-Sulfapyridine (5OH_SULFPte)
   5-Hydroxy-Sulfapyridine [cytosol] => 5-Hydroxy-Sulfapyridine [extracellular space]

48. Glucuronate transport in via proton symport 6-beta-OH-gliclazide-glucuronide (6BHGLZGLCt2)
   6-beta-OH-gliclazide-glucuronide [extracellular space] + H+ [extracellular space] => 6-beta-OH-gliclazide-glucuronide [cytosol] + H+ [cytosol]

49. beta-glucuronidase reaction product export 6-beta-OH-gliclazide (6BHGLZte)
   6-beta-OH-gliclazide [cytosol] => 6-beta-OH-gliclazide [extracellular space]

50. Glucuronate transport in via proton symport 6-hydroxy-fluvastatin-glucuronide (6OHFVSGLUt2)
   6-hydroxy-fluvastatin-glucuronide [extracellular space] + H+ [extracellular space] => 6-hydroxy-fluvastatin-glucuronide [cytosol] + H+ [cytosol]

51. beta-glucuronidase reaction product export 6-hydroxy-fluvastatin (6OHFVSte)
   6-hydroxy-fluvastatin [cytosol] => 6-hydroxy-fluvastatin [extracellular space]

52. Glucuronate transport in via proton symport (in),7-beta-OH-gliclazide-glucuronide (7BHGLZGLCt2)
   7-beta-OH-gliclazide-glucuronide [extracellular space] + H+ [extracellular space] => 7-beta-OH-gliclazide-glucuronide [cytosol] + H+ [cytosol]

53. beta-glucuronidase reaction product export,7-beta-OH-gliclazide (7BHGLZte)
   7-beta-OH-gliclazide [cytosol] => 7-beta-OH-gliclazide [extracellular space]

54. Glucuronate transport in via proton symport 7-hydroxy-Efavirenz Glucuronide (7OH_EFV_GLCt2)
   7-hydroxy-Efavirenz Glucuronide [extracellular space] + H+ [extracellular space] => 7-hydroxy-Efavirenz Glucuronide [cytosol] + H+ [cytosol]

55. beta-glucuronidase reaction product export 7-hydroxy-Efavirenz (7OH_EFVte)
   7-hydroxy-Efavirenz [cytosol] => 7-hydroxy-Efavirenz [extracellular space]

56. Glucuronate transport in via proton symport 8 14-Dihydroxyefavirenz Glucuronide (814DIOH_EFV_GLCt2)
   8,14-Dihydroxyefavirenz Glucuronide [extracellular space] + H+ [extracellular space] => 8,14-Dihydroxyefavirenz Glucuronide [cytosol] + H+ [cytosol]

57. beta-glucuronidase reaction product export 8 14-Dihydroxyefavirenz (814DIOH_EFVte)
   8,14-Dihydroxyefavirenz [cytosol] => 8,14-Dihydroxyefavirenz [extracellular space]

58. Glucuronate transport in via proton symport 8-hydroxy-Efavirenz Glucuronide (8OH_EFV_GLCt2)
   8-hydroxy-Efavirenz Glucuronide [extracellular space] + H+ [extracellular space] => 8-hydroxy-Efavirenz Glucuronide [cytosol] + H+ [cytosol]

59. beta-glucuronidase reaction product export 8-hydroxy-Efavirenz (8OH_EFVte)
   8-hydroxy-Efavirenz [cytosol] => 8-hydroxy-Efavirenz [extracellular space]

60. Acetaldehyde Reversible Transport (ACALDt)
   Acetaldehyde [extracellular space] <=> Acetaldehyde [cytosol]

61. N-acetylglucosamine transport via proton symport irreversible (ACGAMt2)
   N-acetyl-D-glucosamine [extracellular space] + H+ [extracellular space] => N-acetyl-D-glucosamine [cytosol] + H+ [cytosol]

62. N-Acetyl-D-glucosamine transport via PEP:Pyr PTS (ACGApts), EC 2.7.1.69
   N-acetyl-D-glucosamine [extracellular space] + Phosphoenolpyruvate [cytosol] => N-acetyl-D-glucosamine 6-phosphate(2-) [cytosol] + Pyruvate [cytosol]
   Genes: unknown genes and SAG0037_RS115565

63. Glucuronate transport in via proton symport Acetaminophen glucuronide (ACMPGLUt2)
   Acetaminophen glucuronide [extracellular space] + H+ [extracellular space] => Acetaminophen glucuronide [cytosol] + H+ [cytosol]

64. Glucuronate transport in via proton symport Acetaminophen Glucuronide (ACMP_GLCt2)
   Acetaminophen Glucuronide [extracellular space] + H+ [extracellular space] => Acetaminophen Glucuronide [cytosol] + H+ [cytosol]

65. beta-glucuronidase reaction product export Acetaminophen (ACMPte)
   acetaminophen/ paracetamol [cytosol] => acetaminophen/ paracetamol [extracellular space]

66. N-acetylneuraminic acid uptake via ABC transporter (ACNAMabc)
   N-acetylneuraminate [extracellular space] + ATP [cytosol] + H2O [cytosol] => N-acetylneuraminate [cytosol] + ADP [cytosol] + H+ [cytosol] + phosphate [cytosol]

67. R acetoin diffusion (ACTNdiff)
   (R)-Acetoin [extracellular space] <=> (R)-Acetoin [cytosol]

68. Glucuronate transport in via proton symport Acetyl 4-Aminobenzoylglycine Glucuronide (AC_AMN_B_GLY_GLCt2)
   Acetyl 4-Aminobenzoylglycine Glucuronide [extracellular space] + H+ [extracellular space] => Acetyl 4-Aminobenzoylglycine Glucuronide [cytosol] + H+ [cytosol]

69. beta-glucuronidase reaction product export Acetyl 4-Aminobenzoylglycine (AC_AMN_B_GLYte)
   Acetyl 4-Aminobenzoylglycine [cytosol] => Acetyl 4-Aminobenzoylglycine [extracellular space]

70. acetate transporter (ACtr)
   Acetate [extracellular space] <=> Acetate [cytosol]

71. Adenosylcobalamin transport via ABC system (ADOCBLabc)
   Adenosylcobalamin [extracellular space] + ATP [cytosol] + H2O [cytosol] => Adenosylcobalamin [cytosol] + ADP [cytosol] + H+ [cytosol] + phosphate [cytosol]
   Genes: 1154795.3.1640_58.peg

72. L-alanyl-L-aspartate transport via ABC system (ALAASPabc)
   L-alanyl-L-aspartate [extracellular space] + ATP [cytosol] + H2O [cytosol] => ADP [cytosol] + L-alanyl-L-aspartate [cytosol] + H+ [cytosol] + phosphate [cytosol]
   Genes: SAG0037_RS111930 or (SAG0037_RS118820 or SAG0037_RS111920) or (SAG0037_RS111925 or SAG0037_RS118825) or (SAG0037_RS119190 or SAG0037_RS111910)

73. L-alanyl-L-glutamine transport via ABC system (ALAGLNabc)
   L-alanyl-L-glutamine [extracellular space] + ATP [cytosol] + H2O [cytosol] => ADP [cytosol] + L-alanyl-L-glutamine [cytosol] + H+ [cytosol] + phosphate [cytosol]
   Genes: SAG0037_RS111930 or (SAG0037_RS118820 or SAG0037_RS111920) or (SAG0037_RS118825 or SAG0037_RS111925) or (SAG0037_RS119190 or SAG0037_RS111910)

74. L-alanyl-L-glutamate transport via ABC system (ALAGLUabc)
   L-alanyl-L-glutamate [extracellular space] + ATP [cytosol] + H2O [cytosol] => ADP [cytosol] + L-alanyl-L-glutamate [cytosol] + H+ [cytosol] + phosphate [cytosol]
   Genes: SAG0037_RS111930 or (SAG0037_RS118820 or SAG0037_RS111920) or (SAG0037_RS118825 or SAG0037_RS111925) or (SAG0037_RS119190 or SAG0037_RS111910)

75. L-alanylglycine transport via ABC system (ALAGLYabc)
   L-alanylglycine [extracellular space] + ATP [cytosol] + H2O [cytosol] => ADP [cytosol] + L-alanylglycine [cytosol] + H+ [cytosol] + phosphate [cytosol]
   Genes: SAG0037_RS111930 or (SAG0037_RS118820 or SAG0037_RS111920) or (SAG0037_RS118825 or SAG0037_RS111925) or (SAG0037_RS119190 or SAG0037_RS111910)

76. L-alanyl-L-histidine transport via ABC system (ALAHISabc)
   L-alanyl-L-histidine [extracellular space] + ATP [cytosol] + H2O [cytosol] => ADP [cytosol] + L-alanyl-L-histidine [cytosol] + H+ [cytosol] + phosphate [cytosol]
   Genes: SAG0037_RS111930 or (SAG0037_RS118820 or SAG0037_RS111920) or (SAG0037_RS111925 or SAG0037_RS118825) or (SAG0037_RS111910 or SAG0037_RS119190)

77. L-alanyl-L-leucine transport via ABC system (ALALEUabc)
   L-alanyl-L-leucine [extracellular space] + ATP [cytosol] + H2O [cytosol] => ADP [cytosol] + L-alanyl-L-leucine [cytosol] + H+ [cytosol] + phosphate [cytosol]
   Genes: SAG0037_RS111930 or (SAG0037_RS118820 or SAG0037_RS111920) or (SAG0037_RS118825 or SAG0037_RS111925) or (SAG0037_RS111910 or SAG0037_RS119190)

78. L-alanyl-L-threonine transport via ABC system (ALATHRabc)
   L-alanyl-L-threonine [extracellular space] + ATP [cytosol] + H2O [cytosol] => ADP [cytosol] + L-alanyl-L-threonine [cytosol] + H+ [cytosol] + phosphate [cytosol]
   Genes: SAG0037_RS111930 or (SAG0037_RS111920 or SAG0037_RS118820) or (SAG0037_RS111925 or SAG0037_RS118825) or (SAG0037_RS111910 or SAG0037_RS119190)

79. L-Alanine Reversible Transport via Proton Symport (ALAt2r)
   L-alanine [extracellular space] + H+ [extracellular space] <=> L-alanine [cytosol] + H+ [cytosol]

80. Glucuronate transport in via proton symport 4-Hydroxyalprazolam Glucuronide (ALPZ_4OH_GLCt2)
   4-Hydroxyalprazolam Glucuronide [extracellular space] + H+ [extracellular space] => 4-Hydroxyalprazolam Glucuronide [cytosol] + H+ [cytosol]

81. beta-glucuronidase reaction product export 4-Hydroxyalprazolam (ALPZ_4OHte)
   4-Hydroxyalprazolam [cytosol] => 4-Hydroxyalprazolam [extracellular space]

82. Glucuronate transport in via proton symport Alpha-Hydroxyalprazolam Glucuronide (ALPZ_AOH_GLCt2)
   Alpha-Hydroxyalprazolam Glucuronide [extracellular space] + H+ [extracellular space] => Alpha-Hydroxyalprazolam Glucuronide [cytosol] + H+ [cytosol]

83. beta-glucuronidase reaction product export Alpha-Hydroxyalprazolam (ALPZ_AOHte)
   Alpha-Hydroxyalprazolam [cytosol] => Alpha-Hydroxyalprazolam [extracellular space]

84. Glucuronate transport in via proton symport Desmethylalfentanil Glucuronide (AM14 Glucuronide) (AM14_GLCt2)
   Desmethylalfentanil Glucuronide (AM14 Glucuronide) [extracellular space] + H+ [extracellular space] => Desmethylalfentanil Glucuronide (AM14 Glucuronide) [cytosol] + H+ [cytosol]

85. beta-glucuronidase reaction product export Desmethylalfentanil (AM14) (AM14te)
   Desmethylalfentanil (AM14) [cytosol] => Desmethylalfentanil (AM14) [extracellular space]

86. beta-glucuronidase reaction product export AM1c (cyclosporine) (AM1CCSte)
   AM1c (cyclosporine) [cytosol] => AM1c (cyclosporine) [extracellular space]

87. Glucuronate transport in via proton symport AM1c-glucuronide (cyclosporine) (AM1CGLCt2)
   AM1c-glucuronide (cyclosporine) [extracellular space] + H+ [extracellular space] => AM1c-glucuronide (cyclosporine) [cytosol] + H+ [cytosol]

88. Glucuronate transport in via proton symport N-(4-Hydroxyphenyl)Propanamide Glucuronide (AM5 Glucuronide) (AM5_GLCt2)
   N-(4-Hydroxyphenyl)Propanamide Glucuronide (AM5 Glucuronide) [extracellular space] + H+ [extracellular space] => N-(4-Hydroxyphenyl)Propanamide Glucuronide (AM5 Glucuronide) [cytosol] + H+ [cytosol]

89. beta-glucuronidase reaction product export N-(4-Hydroxyphenyl)Propanamide (AM5) (AM5te)
   N-(4-Hydroxyphenyl)Propanamide (AM5) [cytosol] => N-(4-Hydroxyphenyl)Propanamide (AM5) [extracellular space]

90. Glucuronate transport in via proton symport Desmethylnoralfentanil Glucuronide (AM6 Glucuronide) (AM6_GLCt2)
   Desmethylnoralfentanil Glucuronide (AM6 Glucuronide) [extracellular space] + H+ [extracellular space] => Desmethylnoralfentanil Glucuronide (AM6 Glucuronide) [cytosol] + H+ [cytosol]

91. beta-glucuronidase reaction product export Desmethylnoralfentanil (AM6) (AM6te)
   Desmethylnoralfentanil (AM6) [cytosol] => Desmethylnoralfentanil (AM6) [extracellular space]

92. Glucuronate transport in via proton symport Carboxylamiodarone Glucuronide (M19) (AMIO_C_GLCt2)
   Carboxylamiodarone Glucuronide (M19) [extracellular space] + H+ [extracellular space] => Carboxylamiodarone Glucuronide (M19) [cytosol] + H+ [cytosol]

93. beta-glucuronidase reaction product export Carboxylamiodarone (M12) (AMIO_Cte)
   Carboxylamiodarone (M12) [cytosol] => Carboxylamiodarone (M12) [extracellular space]

94. Glucuronate transport in via proton symport Amiodarone Glucuronide (M16) (AMIO_GLCt2)
   Amiodarone Glucuronide (M16) [extracellular space] + H+ [extracellular space] => Amiodarone Glucuronide (M16) [cytosol] + H+ [cytosol]

95. beta-glucuronidase reaction product export Amiodarone (AMIOte)
   Amiodarone [cytosol] => Amiodarone [extracellular space]

96. Glucuronate transport in via proton symport Amantadine M6 Glucuronide (AMNTD_M6_GLCt2)
   Amantadine M6 Glucuronide [extracellular space] + H+ [extracellular space] => Amantadine M6 Glucuronide [cytosol] + H+ [cytosol]

97. beta-glucuronidase reaction product export Oxidation Product Of M3 M6 (AMNTD_M6te)
   Oxidation Product Of M3 M6 [cytosol] => Oxidation Product Of M3 M6 [extracellular space]

98. Glucuronate transport in via proton symport 4-Aminobenzoylglycine Glucuronide (AMN_B_GLY_GLCt2)
   4-Aminobenzoylglycine Glucuronide [extracellular space] + H+ [extracellular space] => 4-Aminobenzoylglycine Glucuronide [cytosol] + H+ [cytosol]

99. beta-glucuronidase reaction product export 4-Aminobenzoylglycine (AMN_B_GLYte)
   4-Aminobenzoylglycine [cytosol] => 4-Aminobenzoylglycine [extracellular space]

100. arbutin transport via PEP:Pyr PTS (ARBTpts)
   Arbutin [extracellular space] + Phosphoenolpyruvate [cytosol] => Arbutin 6-phosphate [cytosol] + Pyruvate [cytosol]
   Genes: SAG0037_RS115565 and (SAG0037_RS113175 or SAG0037_RS117160) and (SAG0037_RS113175 or SAG0037_RS117160) and unknown gene and (SAG0037_RS117160 or SAG0037_RS113175)

101. L-arabinose transport via ABC system (ARBabc), EC 3.6.3.17
   L-arabinose [extracellular space] + ATP [cytosol] + H2O [cytosol] => ADP [cytosol] + L-arabinose [cytosol] + H+ [cytosol] + phosphate [cytosol]
   Genes: SAG0037_RS116405

102. L-arginine transport via ABC system (ARGabc), EC 3.6.3.21
   L-arginine [extracellular space] + ATP [cytosol] + H2O [cytosol] => ADP [cytosol] + L-arginine [cytosol] + H+ [cytosol] + phosphate [cytosol]
   Genes: 1154795.3.1950_30.peg

103. Y+Lat2 Utilized Transport (r1667)
   L-arginine [extracellular space] + Ornithine [cytosol] <=> L-arginine [cytosol] + Ornithine [extracellular space]
   Genes: 1154795.3.655.peg or 1154795.3.697.peg

104. L arginine transport in via proton symport (ARGt2)
   L-arginine [extracellular space] + H+ [extracellular space] => L-arginine [cytosol] + H+ [cytosol]

105. arsenobetaine transport in via ABC system (ARSENBabc)
   Arsenobetaine [extracellular space] + ATP [cytosol] + H2O [cytosol] => ADP [cytosol] + Arsenobetaine [cytosol] + H+ [cytosol] + phosphate [cytosol]
   Genes: SAG0037_RS120250 and SAG0037_RS120255 and SAG0037_RS120250

106. arsenobetaine transport in via proton symport (ARSENBt2)
   Arsenobetaine [extracellular space] + H+ [extracellular space] <=> Arsenobetaine [cytosol] + H+ [cytosol]
   Genes: SAG0037_RS119865

107. L-asparagine reversible transport via proton symport (ASNt2r)
   L-asparagine [extracellular space] + H+ [extracellular space] <=> L-asparagine [cytosol] + H+ [cytosol]

108. L-aspartate reversible transport via proton symport (ASPt2r)
   L-aspartate [extracellular space] + H+ [extracellular space] <=> L-aspartate [cytosol] + H+ [cytosol]

109. beta-glucuronidase reaction product export atorvastatin-acid (ATVACIDte)
   atorvastatin-acid [cytosol] => atorvastatin-acid [extracellular space]

110. Glucuronate transport in via proton symport atorvastatin-acyl-glucuronide / G2 (ATVACYLGLUCt2)
   atorvastatin-acyl-glucuronide / G2 [extracellular space] + H+ [extracellular space] => atorvastatin-acyl-glucuronide / G2 [cytosol] + H+ [cytosol]

111. Glucuronate transport in via proton symport atorvastatin-ether-glucuronide -G1 (ATVETHGLUCt2)
   atorvastatin-ether-glucuronide -G1 [extracellular space] + H+ [extracellular space] => atorvastatin-ether-glucuronide -G1 [cytosol] + H+ [cytosol]

112. Glucuronate transport in via proton symport atorvastatin-lactone-ether-glucuronide / G3 (ATVLACGLUCt2)
   atorvastatin-lactone-ether-glucuronide / G3 [extracellular space] + H+ [extracellular space] => atorvastatin-lactone-ether-glucuronide / G3 [cytosol] + H+ [cytosol]

113. beta-glucuronidase reaction product export atorvastatin-lactone (ATVLACte)
   atorvastatin-lactone [cytosol] => atorvastatin-lactone [extracellular space]

114. Glucuronate transport in via proton symport Bis-(P-Hydroxy-Phenyl)-Pyridyl-2-Methane Glucuronide (BHPM_GLCt2)
   Bis-(P-Hydroxy-Phenyl)-Pyridyl-2-Methane Glucuronide [extracellular space] + H+ [extracellular space] => Bis-(P-Hydroxy-Phenyl)-Pyridyl-2-Methane Glucuronide [cytosol] + H+ [cytosol]

115. beta-glucuronidase reaction product export (Bis-(P-Hydroxyphenyl)-Pyridyl-2-Methane (BHPMte)
   (Bis-(P-Hydroxyphenyl)-Pyridyl-2-Methane [cytosol] => (Bis-(P-Hydroxyphenyl)-Pyridyl-2-Methane [extracellular space]

116. beta-glucuronidase reaction product export BILR 355 (BILR_355te)
   BILR 355 [cytosol] => BILR 355 [extracellular space]

117. Glucuronate transport in via proton symport BILR M10 (BILR_M10t2)
   BILR M10 [extracellular space] + H+ [extracellular space] => BILR M10 [cytosol] + H+ [cytosol]

118. Glucuronate transport in via proton symport BILR M12 (BILR_M12t2)
   BILR M12 [extracellular space] + H+ [extracellular space] => BILR M12 [cytosol] + H+ [cytosol]

119. beta-glucuronidase reaction product export BILR M14 (BILR_M14te)
   BILR M14 [cytosol] => BILR M14 [extracellular space]

120. Glucuronate transport in via proton symport BILR M15 (BILR_M15t2)
   BILR M15 [extracellular space] + H+ [extracellular space] => BILR M15 [cytosol] + H+ [cytosol]

121. Glucuronate transport in via proton symport BILR M16 (BILR_M16t2)
   BILR M16 [extracellular space] + H+ [extracellular space] => BILR M16 [cytosol] + H+ [cytosol]

122. beta-glucuronidase reaction product export BILR M7 (BILR_M7te)
   BILR M7 [cytosol] => BILR M7 [extracellular space]

123. Glucuronate transport in via proton symport Bosentan Glucuronide (BSN_GLCt2)
   Bosentan Glucuronide [extracellular space] + H+ [extracellular space] => Bosentan Glucuronide [cytosol] + H+ [cytosol]

124. beta-glucuronidase reaction product export Bosentan (BSNte)
   Bosentan [cytosol] => Bosentan [extracellular space]

125. Glucuronate transport in via proton symport Benzoic Acid Glucuronide (BZ_GLCt2)
   Benzoic Acid Glucuronide [extracellular space] + H+ [extracellular space] => Benzoic Acid Glucuronide [cytosol] + H+ [cytosol]

126. beta-glucuronidase reaction product export Benzoate (BZte)
   benzoate [cytosol] => benzoate [extracellular space]

127. Glucuronate transport in via proton symport (in),S-carboxy ibuprofen glucuronide (CARIBUPGLU_St2)
   S-carboxy ibuprofen glucuronide [extracellular space] + H+ [extracellular space] => S-carboxy ibuprofen glucuronide [cytosol] + H+ [cytosol]

128. beta-glucuronidase reaction product export,S-carboxy ibuprofen (CARIBUP_Ste)
   S-carboxy ibuprofen [cytosol] => S-carboxy ibuprofen [extracellular space]

129. Calcium transport via proton antiport, irreversible (CAt4i)
   calcium(2+) [extracellular space] + H+ [cytosol] => calcium(2+) [cytosol] + H+ [extracellular space]

130. Glucuronate transport in via proton symport Carbamazepine Glucuronide (CBZ_GLCt2)
   Carbamazepine Glucuronide [extracellular space] + H+ [extracellular space] => Carbamazepine Glucuronide [cytosol] + H+ [cytosol]

131. beta-glucuronidase reaction product export Carbamazepine (CBZte)
   Carbamazepine [cytosol] => Carbamazepine [extracellular space]

132. cadmium transport out via ABC system (CD2abc1), EC 3.6.3.3, 3.6.3.46
   ATP [cytosol] + Cadmium [cytosol] + H2O [cytosol] => ADP [cytosol] + Cadmium [extracellular space] + H+ [cytosol] + phosphate [cytosol]
   Genes: SAG0037_RS114425 or SAG0037_RS114460 or SAG0037_RS114450

133. cadmium transport out via antiport, reversible (CD2t6r)
   Cadmium [cytosol] + H+ [extracellular space] + potassium [extracellular space] <=> Cadmium [extracellular space] + H+ [cytosol] + potassium [cytosol]
   Genes: SAG0037_RS0110815

134. potassium transport via uniport reversible (facilitated diffusion) (Kt1r)
   potassium [extracellular space] <=> potassium [cytosol]

135. potassium proton antiporter irreversible (Kt3)
   H+ [extracellular space] + potassium [cytosol] => H+ [cytosol] + potassium [extracellular space]
   Genes: (SAG0037_RS112010 or SAG0037_RS112195) or (SAG0037_RS112200 or SAG0037_RS112005)

136. Zinc transport out via antiport (ZN2t4)
   H+ [extracellular space] + potassium [extracellular space] + Zinc [cytosol] <=> H+ [cytosol] + potassium [cytosol] + Zinc [extracellular space]
   Genes: SAG0037_RS0110815

137. zinc transport via ABC system (ZNabc), EC 3.6.3.5
   ATP [cytosol] + H2O [cytosol] + Zinc [extracellular space] => ADP [cytosol] + H+ [cytosol] + phosphate [cytosol] + Zinc [cytosol]
   Genes: SAG0037_RS120720 and unknown gene and SAG0037_RS120715

138. Glucuronate transport in via proton symport CD6168 Glucuronide (CD6168_GLCt2)
   CD6168 Glucuronide [extracellular space] + H+ [extracellular space] => CD6168 Glucuronide [cytosol] + H+ [cytosol]

139. beta-glucuronidase reaction product export CD6168 (CD6168te)
   CD6168 [cytosol] => CD6168 [extracellular space]

140. cellobiose transport via PEPPyr PTS (CELBpts)
   cellobiose [extracellular space] + Phosphoenolpyruvate [cytosol] => 6-Phospho-beta-D-glucosyl-(1,4)-D-glucose [cytosol] + Pyruvate [cytosol]
   Genes: (SAG0037_RS118770 and SAG0037_RS118760) or SAG0037_RS118765

141. L-cysteinylglycine transport via ABC system (CGLYabc)
   ATP [cytosol] + L-cysteinylglycine [extracellular space] + H2O [cytosol] => ADP [cytosol] + L-cysteinylglycine [cytosol] + H+ [cytosol] + phosphate [cytosol]
   Genes: SAG0037_RS111930 or (SAG0037_RS118820 or SAG0037_RS111920) or (SAG0037_RS118825 or SAG0037_RS111925) or (SAG0037_RS119190 or SAG0037_RS111910)

142. Glucuronate transport in via proton symport Chloramphenicol 3-Glucuronide (CHLPHNCL_GLCt2)
   Chloramphenicol 3-Glucuronide [extracellular space] + H+ [extracellular space] => Chloramphenicol 3-Glucuronide [cytosol] + H+ [cytosol]

143. choline transport via ABC system (CHLabc)
   ATP [cytosol] + Choline [extracellular space] + H2O [cytosol] => ADP [cytosol] + Choline [cytosol] + H+ [cytosol] + phosphate [cytosol]
   Genes: SAG0037_RS121090 and SAG0037_RS121075 and SAG0037_RS121080 and SAG0037_RS121085

144. Choline ABC transport (CHOLabc)
   ATP [cytosol] + Choline sulfate [extracellular space] + H2O [cytosol] => ADP [cytosol] + Choline sulfate [cytosol] + H+ [cytosol] + phosphate [cytosol]
   Genes: SAG0037_RS121080 and SAG0037_RS121085 and SAG0037_RS121075 and SAG0037_RS121090

145. Glucuronate transport in via proton symport Carboxycelecoxib Glucuronide (CLCXB_C_GLCt2)
   Carboxycelecoxib Glucuronide [extracellular space] + H+ [extracellular space] => Carboxycelecoxib Glucuronide [cytosol] + H+ [cytosol]

146. beta-glucuronidase reaction product export Carboxycelecoxib (CLCXB_Cte)
   Carboxycelecoxib [cytosol] => Carboxycelecoxib [extracellular space]

147. Glucuronate transport in via proton symport Celecoxib Glucuronide (CLCXB_GLCt2)
   Celecoxib Glucuronide [extracellular space] + H+ [extracellular space] => Celecoxib Glucuronide [cytosol] + H+ [cytosol]

148. beta-glucuronidase reaction product export Celecoxib (CLCXBte)
   Celecoxib [cytosol] => Celecoxib [extracellular space]

149. beta-glucuronidase reaction product export Clopidogrel Carboxylic Acid (CLOBI_Cte)
   Clopidogrel Carboxylic Acid [cytosol] => Clopidogrel Carboxylic Acid [extracellular space]

150. Glucuronate transport in via proton symport Clopidogrel Acyl-Beta-D-Glucuronide (CLOBI_GLCt2)
   Clopidogrel Acyl-Beta-D-Glucuronide [extracellular space] + H+ [extracellular space] => Clopidogrel Acyl-Beta-D-Glucuronide [cytosol] + H+ [cytosol]

151. CO2 Transporter via Diffusion (CO2t)
   CO2 [extracellular space] <=> CO2 [cytosol]

152. cobalt transport in/out via permease (no H+) (COBALTt5)
   Co2+ [cytosol] <=> Co2+ [extracellular space]
   Genes: SAG0037_RS115310 or SAG0037_RS117580 or SAG0037_RS120675

153. L-carnitine transport via ABC system (CRNabc)
   ATP [cytosol] + L-Carnitine [extracellular space] + H2O [cytosol] => ADP [cytosol] + L-Carnitine [cytosol] + H+ [cytosol] + phosphate [cytosol]
   Genes: SAG0037_RS121075 and SAG0037_RS121090 and SAG0037_RS121085 and SAG0037_RS121080

154. beta-glucuronidase reaction product export cerivastatin-M1 (CRVSM1te)
   cerivastatin-M1 [cytosol] => cerivastatin-M1 [extracellular space]

155. beta-glucuronidase reaction product export cerivastatin-M23 (CRVSM23te)
   cerivastatin-M23 [cytosol] => cerivastatin-M23 [extracellular space]

156. Crotono-betaine ABC transport (CTBTabc)
   ATP [cytosol] + crotonobetaine [extracellular space] + H2O [cytosol] => ADP [cytosol] + crotonobetaine [cytosol] + H+ [cytosol] + phosphate [cytosol]
   Genes: SAG0037_RS120250 and SAG0037_RS120250 and SAG0037_RS120255

157. Glucuronate transport in via proton symport cerivastatin-M1-glucuronide (CVM1GLUCt2)
   cerivastatin-M1-glucuronide [extracellular space] + H+ [extracellular space] => cerivastatin-M1-glucuronide [cytosol] + H+ [cytosol]